A KEGG organism pathway
Organism: Pseudopodoces humilis (Tibetan ground-tit) (Eukaryotes > Animals > Birds > Passeriformes) (part 3 of 3)
The steps and any description are KEGG's general ones. This genome's genes are matched to them by orthology.

Further reactions:
  L-2-Aminoadipate <=> L-2-Aminoadipate 6-semialdehyde. L-2-Aminoadipate 6-semialdehyde + NAD+ + H2O <=> L-2-Aminoadipate + NADH + H+ (R03102, EC 1.2.1.31). Catalysed by aldehyde dehydrogenase family 7 member A1: ALDH7A1.
  L-2-Aminoadipate <=> L-2-Aminoadipate 6-semialdehyde. L-2-Aminoadipate 6-semialdehyde + NADP+ + H2O <=> L-2-Aminoadipate + NADPH + H+ (R03103, EC 1.2.1.31). Catalysed by aldehyde dehydrogenase family 7 member A1: ALDH7A1.
  Cephalosporin C <=> (7R)-7-(5-Carboxy-5-oxopentanoyl)aminocephalosporinate. Cephalosporin C + H2O + Oxygen <=> (7R)-7-(5-Carboxy-5-oxopentanoyl)aminocephalosporinate + Ammonia + Hydrogen peroxide (R07400, EC 1.4.3.3). Catalysed by D-amino-acid oxidase: DAO (102104947).
  S-Adenosyl-L-methionine <=> S-Adenosylmethioninamine. S-Adenosyl-L-methionine + H+ <=> S-Adenosylmethioninamine + CO2 (R00178, EC 4.1.1.50). Catalysed by S-adenosylmethionine decarboxylase: AMD1 (102102607).
  L-Arginine <=> Urea + L-Ornithine. L-Arginine + H2O <=> L-Ornithine + Urea (R00551, EC 3.5.3.1). Catalysed by arginase: ARG2 (102106292).
  L-Arginine <=> L-Citrulline. 2 L-Arginine + 4 Oxygen + 3 NADPH + 3 H+ <=> 2 Nitric oxide + 2 L-Citrulline + 3 NADP+ + 4 H2O (R00557, EC 1.14.13.39). Catalysed by nitric-oxide synthase, brain: NOS1 (102106809); nitric-oxide synthase, inducible: NOS2 (102108817); nitric-oxide synthase, endothelial: NOS3 (102112141).
  L-Arginine <=> Agmatine. L-Arginine <=> Agmatine + CO2 (R00566, EC 4.1.1.19). Catalysed by arginine decarboxylase: AZIN2 (102100021).
  Propanoyl-CoA <=> (S)-Methylmalonyl-CoA. ATP + Propanoyl-CoA + HCO3- <=> ADP + Orthophosphate + (S)-Methylmalonyl-CoA (R01859, EC 6.4.1.3). Catalysed by propionyl-CoA carboxylase alpha subunit: PCCA (102105221); propionyl-CoA carboxylase beta subunit: PCCB (102113699).
  Isocitrate <=> 2-Oxoglutarate. Isocitrate + NAD+ <=> 2-Oxoglutarate + CO2 + NADH + H+ (R00709, EC 1.1.1.41). Catalysed by isocitrate dehydrogenase (NAD+): IDH3G (102101435), IDH3A (102102008), IDH3B (102102923).
  Isocitrate <=> Oxalosuccinate. Isocitrate + NADP+ <=> Oxalosuccinate + NADPH + H+ (R01899, EC 1.1.1.42). Catalysed by isocitrate dehydrogenase: IDH2 (102100598), IDH1 (102112916).
  Oxalosuccinate <=> 2-Oxoglutarate. Oxalosuccinate <=> 2-Oxoglutarate + CO2 (R00268, EC 1.1.1.42). Catalysed by isocitrate dehydrogenase: IDH2, IDH1.
  (S)-Malate <=> Fumarate. (S)-Malate <=> Fumarate + H2O (R01082, EC 4.2.1.2). Catalysed by fumarate hydratase, class II: FH (102108853).
  D-Glucose 1-phosphate <=> alpha-D-Glucose 6-phosphate (R00959, EC 5.4.2.2). Catalysed by phosphoglucomutase: PGM1 (102100121); phosphoglucomutase / phosphopentomutase: PGM2 (102108856).
  alpha-D-Glucose 6-phosphate <=> beta-D-Glucose 6-phosphate (R02739, EC 5.3.1.9). Catalysed by glucose-6-phosphate isomerase: GPI (102107074).
  beta-D-Glucose 6-phosphate <=> D-Glucono-1,5-lactone 6-phosphate. beta-D-Glucose 6-phosphate + NADP+ <=> D-Glucono-1,5-lactone 6-phosphate + NADPH + H+ (R02736, EC 1.1.1.363, 1.1.1.49). Catalysed by glucose-6-phosphate 1-dehydrogenase: G6PD (102114086); hexose-6-phosphate dehydrogenase: H6PD (102103089).
  D-Glucono-1,5-lactone 6-phosphate <=> 6-Phospho-D-gluconate. D-Glucono-1,5-lactone 6-phosphate + H2O <=> 6-Phospho-D-gluconate (R02035, EC 3.1.1.31). Catalysed by 6-phosphogluconolactonase: PGLS (102112148); hexose-6-phosphate dehydrogenase: H6PD.
  6-Phospho-D-gluconate <=> D-Ribulose 5-phosphate. 6-Phospho-D-gluconate + NADP+ <=> D-Ribulose 5-phosphate + CO2 + NADPH + H+ (R01528, EC 1.1.1.44). Catalysed by 6-phosphogluconate dehydrogenase: PGD (102105577).
  6-Phospho-D-gluconate <=> D-Ribulose 5-phosphate. 6-Phospho-D-gluconate + NAD+ <=> D-Ribulose 5-phosphate + CO2 + NADH + H+ (R10221, EC 1.1.1.343). Catalysed by 6-phosphogluconate dehydrogenase: PGD.
  beta-D-Glucose 6-phosphate <=> D-Glucono-1,5-lactone 6-phosphate. beta-D-Glucose 6-phosphate + NAD+ <=> D-Glucono-1,5-lactone 6-phosphate + NADH + H+ (R10907, EC 1.1.1.363). Catalysed by glucose-6-phosphate 1-dehydrogenase: G6PD.
  alpha-D-Glucose 6-phosphate <=> beta-D-Fructose 6-phosphate (R02740, EC 5.3.1.9). Catalysed by glucose-6-phosphate isomerase: GPI.
  alpha-D-Glucose 6-phosphate <=> D-Fructose 6-phosphate (R13199, EC 5.3.1.9). Catalysed by glucose-6-phosphate isomerase: GPI.
  D-Glucose 1-phosphate <=> D-Glucose 6-phosphate (R08639, EC 5.4.2.2). Catalysed by phosphoglucomutase: PGM1.
  D-Glucose 6-phosphate <=> D-Glucose. ATP + D-Glucose <=> ADP + D-Glucose 6-phosphate (R00299, EC 2.7.1.1, 2.7.1.2). Catalysed by hexokinase: 102099289, HK1 (102099472), HK3 (102100727), HK2 (102107271); glucokinase: GCK (102105464).
  D-Glucono-1,5-lactone <=> D-Gluconic acid. D-Glucono-1,5-lactone + H2O <=> D-Gluconic acid (R01519, EC 3.1.1.17). Catalysed by gluconolactonase: LOC102113789 (102113789), LOC102113972 (102113972).
  D-Gluconic acid <=> 6-Phospho-D-gluconate. ATP + D-Gluconic acid <=> ADP + 6-Phospho-D-gluconate (R01737, EC 2.7.1.12). Catalysed by gluconokinase: IDNK (102101830).
  D-Glucose 6-phosphate <=> D-Glucose. D-Glucose 6-phosphate + H2O <=> D-Glucose + Orthophosphate (R00303, EC 3.1.3.9). Catalysed by glucose-6-phosphatase: G6PC3 (102104187), G6PC1 (102104788), G6PC2 (102112343).
  D-Glucose 6-phosphate <=> D-Fructose 6-phosphate (R00771, EC 5.3.1.9). Catalysed by glucose-6-phosphate isomerase: GPI.
  D-Glucose 6-phosphate <=> 1D-myo-Inositol 3-phosphate (R07324, EC 5.5.1.4). Catalysed by myo-inositol-1-phosphate synthase: ISYNA1 (102105392).
  1D-myo-Inositol 3-phosphate <=> myo-Inositol. 1D-myo-Inositol 3-phosphate + H2O <=> myo-Inositol + Orthophosphate (R01187, EC 3.1.3.25). Catalysed by myo-inositol-1(or 4)-monophosphatase: IMPA1 (102104501), IMPA2 (102108374).
  Starch <=> D-Glucose 1-phosphate. Starch + Orthophosphate <=> Amylose + D-Glucose 1-phosphate (R02111, EC 2.4.1.1). Catalysed by glycogen phosphorylase: PYGM (102103403), PYGB (102109152), PYGL (102112886); glycogen debranching enzyme: AGL (102100235).
  Starch <=> Maltose + Dextrin. Starch <=> Dextrin + Maltose (R02112, EC 3.2.1.1). Catalysed by alpha-amylase: 102111993.
  Maltodextrin <=> Maltose. Maltodextrin + H2O <=> Maltose (R11262, EC 3.2.1.1). Catalysed by alpha-amylase: 102111993.
  Succinate <=> Succinyl-CoA. GTP + Succinate + CoA <=> GDP + Orthophosphate + Succinyl-CoA (R00432, EC 6.2.1.4). Catalysed by succinyl-CoA synthetase alpha subunit: SUCLG1 (102103411); succinyl-CoA synthetase beta subunit: SUCLA2 (102105899), SUCLG2 (102114477).
  Succinate <=> Succinyl-CoA. ITP + Succinate + CoA <=> IDP + Orthophosphate + Succinyl-CoA (R00727, EC 6.2.1.4). Catalysed by succinyl-CoA synthetase alpha subunit: SUCLG1; succinyl-CoA synthetase beta subunit: SUCLA2, SUCLG2.
  Succinate <=> Fumarate. Quinone + Succinate <=> Hydroquinone + Fumarate (R02164, EC 1.3.5.1). Catalysed by succinate dehydrogenase (ubiquinone) flavoprotein subunit: SDHA (102108670); succinate dehydrogenase (ubiquinone) iron-sulfur subunit: SDHB (102114745); succinate dehydrogenase (ubiquinone) cytochrome b560 subunit: SDHC (102103522); succinate dehydrogenase (ubiquinone) membrane anchor subunit: SDHD (102105389).
  L-Threonine <=> Glycine. L-Threonine <=> Glycine + Acetaldehyde (R00751, EC 4.1.2.48). Catalysed by threonine aldolase: 102100879.
  L-Threonine <=> 2-Oxobutanoate. L-Threonine <=> 2-Oxobutanoate + Ammonia (R00996, EC 4.3.1.19). Catalysed by threonine dehydratase: LOC102108079; L-serine/L-threonine ammonia-lyase: SDSL.
  Fe-coproporphyrin III <=> Coproporphyrin III. Fe-coproporphyrin III + 2 H+ <=> Coproporphyrin III + Fe2+ (R11329, EC 4.99.1.9). Catalysed by protoporphyrin/coproporphyrin ferrochelatase: FECH.
  Aminofructose 6-phosphate <=> Iminoerythrose 4-phosphate. Aminofructose 6-phosphate + D-Ribose 5-phosphate <=> Iminoerythrose 4-phosphate + Sedoheptulose 7-phosphate (R06590, EC 2.2.1.1). Catalysed by transketolase: TKT.
  Cadaverine <=> 5-Aminopentanal. Cadaverine + H2O + Oxygen <=> 5-Aminopentanal + Ammonia + Hydrogen peroxide (R06740, EC 1.4.3.21). Catalysed by primary-amine oxidase: LOC102102104, LOC102102284.
  AMP <=> ADP. ADP + H2O <=> AMP + Orthophosphate (R00122, EC 3.6.1.5). Catalysed by apyrase: ENTPD3, 102105445, ENTPD8, ENTPD1.
  AMP <=> ADP. ATP + AMP <=> 2 ADP (R00127, EC 2.7.4.3). Catalysed by adenylate kinase: AK2 (102100197), AK4 (102100596), AK5 (102101085), AK7 (102101388), AK1 (102103075), AK8 (102110983); adenylate kinase: AK6 (102113515); adenylate/nucleoside-diphosphate kinase: AK9.
  AMP <=> IMP. AMP + H2O <=> IMP + Ammonia (R00181, EC 3.5.4.6). Catalysed by AMP deaminase: AMPD2 (102099965), AMPD1 (102110098), AMPD3 (102114251).
  IMP <=> 1-(5'-Phosphoribosyl)-5-formamido-4-imidazolecarboxamide. IMP + H2O <=> 1-(5'-Phosphoribosyl)-5-formamido-4-imidazolecarboxamide (R01127, EC 3.5.4.10). Catalysed by phosphoribosylaminoimidazolecarboxamide formyltransferase / IMP cyclohydrolase: ATIC (102105144).
  IMP <=> Xanthosine 5'-phosphate. IMP + NAD+ + H2O <=> Xanthosine 5'-phosphate + NADH + H+ (R01130, EC 1.1.1.205). Catalysed by IMP dehydrogenase: IMPDH2 (102103545), IMPDH1 (102110866).
  Xanthosine 5'-phosphate <=> Xanthine. Xanthosine 5'-phosphate + Diphosphate <=> Xanthine + 5-Phospho-alpha-D-ribose 1-diphosphate (R02142, EC 2.4.2.8). Catalysed by hypoxanthine phosphoribosyltransferase: HPRT1 (102105932), 102108426.
  Xanthosine 5'-phosphate <=> Xanthosine. Xanthosine 5'-phosphate + H2O <=> Xanthosine + Orthophosphate (R02719, EC 3.1.3.5). Catalysed by 5'-nucleotidase: NT5C (102099704), NT5C1B (102100477), NT5C2 (102104697), NT5M (102107601), NT5DC4 (102109022), LOC102112924 (102112924), NT5C1A (102114623); 5'-nucleotidase: NT5E (102110124).
  Xanthosine <=> Xanthine. Xanthosine + Orthophosphate <=> Xanthine + alpha-D-Ribose 1-phosphate (R02297, EC 2.4.2.1). Catalysed by purine-nucleoside phosphorylase: PNP (102101306), PNP (102103558).
  AMP <=> ADP. Nucleoside triphosphate + AMP <=> NDP + ADP (R00333, EC 2.7.4.10). Catalysed by nucleoside-triphosphate--adenylate kinase: AK3 (102111260).
  L-Asparagine <=> L-Aspartate. L-Asparagine + H2O <=> L-Aspartate + Ammonia (R00485, EC 3.5.1.1). Catalysed by L-asparaginase / beta-aspartyl-peptidase: ASRGL1 (102110437).
  Sulfate <=> Adenylyl sulfate. ATP + Sulfate <=> Diphosphate + Adenylyl sulfate (R00529, EC 2.7.7.4). Catalysed by 3'-phosphoadenosine 5'-phosphosulfate synthase: PAPSS1 (102108921), PAPSS2 (102109266).
  L-Asparagine <=> L-Aspartate. ATP + L-Aspartate + L-Glutamine + H2O <=> AMP + Diphosphate + L-Asparagine + L-Glutamate (R00578, EC 6.3.5.4). Catalysed by asparagine synthase (glutamine-hydrolysing): ASNS (102103047).
  N-Acetylornithine <=> L-Ornithine. N-Acetylornithine + H2O <=> Acetate + L-Ornithine (R00669, EC 3.5.1.14). Catalysed by aminoacylase: ACY1 (102107169).
  (S)-Lactate <=> Pyruvate. (S)-Lactate + NAD+ <=> Pyruvate + NADH + H+ (R00703, EC 1.1.1.27). Catalysed by L-lactate dehydrogenase: LDHB (102105219), LDHA (102107358).
  Ethanol <=> Acetaldehyde. Ethanol + NADP+ <=> Acetaldehyde + NADPH + H+ (R00746, EC 1.1.1.2). Catalysed by alcohol dehydrogenase (NADP+): AKR1A1 (102111381).
  Ethanol <=> Acetaldehyde. Ethanol + NAD+ <=> Acetaldehyde + NADH + H+ (R00754, EC 1.1.1.1). Catalysed by S-(hydroxymethyl)glutathione dehydrogenase / alcohol dehydrogenase: 102104321; alcohol dehydrogenase 1/7: 102104502, 102104684.
  5-Phosphoribosylamine <=> 5-Phospho-alpha-D-ribose 1-diphosphate. 5-Phosphoribosylamine + Diphosphate + L-Glutamate <=> L-Glutamine + 5-Phospho-alpha-D-ribose 1-diphosphate + H2O (R01072, EC 2.4.2.14). Catalysed by amidophosphoribosyltransferase: PPAT (102111861).
  L-Leucine <=> 4-Methyl-2-oxopentanoate. L-Leucine + 2-Oxoglutarate <=> 4-Methyl-2-oxopentanoate + L-Glutamate (R01090, EC 2.6.1.42). Catalysed by branched-chain amino acid aminotransferase: BCAT1, BCAT2.
  Butanoyl-CoA <=> Crotonoyl-CoA. Butanoyl-CoA + FAD <=> FADH2 + Crotonoyl-CoA (R01175, EC 1.3.3.6, 1.3.8.1, 1.3.8.7). Catalysed by acyl-CoA oxidase: ACOX1, ACOX3; butyryl-CoA dehydrogenase: ACADS (102112248); acyl-CoA dehydrogenase: 102108551, ACADM (102111183); short-chain 2-methylacyl-CoA dehydrogenase: ACADSB (102100927).
  alpha-D-Glucose <=> beta-D-Glucose (R01602, EC 5.1.3.3). Catalysed by aldose 1-epimerase: GALM (102103316).
  beta-D-Glucose <=> beta-D-Glucose 6-phosphate. ATP + beta-D-Glucose <=> ADP + beta-D-Glucose 6-phosphate (R01600, EC 2.7.1.1, 2.7.1.2). Catalysed by hexokinase: 102099289, HK1, HK3, HK2; glucokinase: GCK.
  beta-D-Glucose <=> beta-D-Glucose 6-phosphate. beta-D-Glucose + ADP <=> beta-D-Glucose 6-phosphate + AMP (R09086, EC 2.7.1.147). Catalysed by ADP-dependent glucokinase: ADPGK (102108989).
  alpha-D-Glucose <=> alpha-D-Glucose 6-phosphate. ATP + alpha-D-Glucose <=> ADP + alpha-D-Glucose 6-phosphate (R01786, EC 2.7.1.1, 2.7.1.2). Catalysed by hexokinase: 102099289, HK1, HK3, HK2; glucokinase: GCK.
  (S)-3-Hydroxybutanoyl-CoA <=> Acetoacetyl-CoA. (S)-3-Hydroxybutanoyl-CoA + NAD+ <=> Acetoacetyl-CoA + NADH + H+ (R01975, EC 1.1.1.35). Catalysed by 3-hydroxyacyl-CoA dehydrogenase: HADH (102109282); enoyl-CoA hydratase / 3-hydroxyacyl-CoA dehydrogenase / 3,2-trans-enoyl-CoA isomerase: EHHADH (102112202).
  2-Hexaprenyl-3-methyl-5-hydroxy-6-methoxy-1,4-benzoquinone <=> Ubiquinone-6. 2-Hexaprenyl-3-methyl-5-hydroxy-6-methoxy-1,4-benzoquinone + S-Adenosyl-L-methionine <=> Ubiquinone-6 + S-Adenosyl-L-homocysteine (R02175, EC 2.1.1.64). Catalysed by polyprenyldihydroxybenzoate methyltransferase / 3-demethylubiquinol 3-O-methyltransferase: COQ3.
  Bilirubin <=> Bilirubin beta-diglucuronide. 2 UDP-glucuronate + Bilirubin <=> 2 UDP + Bilirubin beta-diglucuronide (R02389, EC 2.4.1.17). Catalysed by glucuronosyltransferase: 102109386, 102110113, 102110485, 102114339, 106628803.
  Bilirubin beta-diglucuronide <=> D-Urobilinogen. Bilirubin beta-diglucuronide + 2 H2O + 3 Reduced acceptor <=> D-Urobilinogen + 2 D-Glucuronate + 3 Acceptor (R04979, EC 3.2.1.31). Catalysed by beta-glucuronidase: GUSB (102099635).
  Bilirubin <=> Biliverdin. Bilirubin + NAD+ <=> Biliverdin + NADH + H+ (R02391, EC 1.3.1.24). Catalysed by biliverdin reductase: BLVRA (102102005); biliverdin reductase / flavin reductase: BLVRB (102113532).
  Bilirubin <=> Biliverdin. Bilirubin + NADP+ <=> Biliverdin + NADPH + H+ (R02393, EC 1.3.1.24). Catalysed by biliverdin reductase: BLVRA; biliverdin reductase / flavin reductase: BLVRB.
  Prunasin <=> Mandelonitrile. Prunasin + H2O <=> Mandelonitrile + D-Glucose (R02558, EC 3.2.1.21). Catalysed by beta-glucosidase: 102101734.
  Long-chain acyl-CoA <=> Long-chain fatty acid. Long-chain acyl-CoA + H2O <=> Long-chain fatty acid + CoA (R09450, EC 3.1.2.2). Catalysed by acyl-coenzyme A thioesterase 1/2/4: 102105483, 102109240, 102109419, 102111259; acyl-coenzyme A thioesterase THEM4: THEM4 (102106344); acyl-coenzyme A thioesterase 7: ACOT7 (102114502).
  Long-chain acyl-CoA <=> Long-chain alcohol. Long-chain acyl-CoA + 2 NADPH + 2 H+ <=> Long-chain alcohol + 2 NADP+ + CoA (R10104, EC 1.2.1.84). Catalysed by alcohol-forming fatty acyl-CoA reductase: FAR1 (102107199), 102110477.
  Prunasin <=> Amygdalin. Prunasin + D-Glucose <=> Amygdalin + H2O (R02985, EC 3.2.1.21). Catalysed by beta-glucosidase: 102101734.
  (S)-3-Hydroxybutanoyl-CoA <=> Crotonoyl-CoA. (S)-3-Hydroxybutanoyl-CoA <=> Crotonoyl-CoA + H2O (R03026, EC 4.2.1.17). Catalysed by enoyl-CoA hydratase: ECHS1 (102107261); enoyl-CoA hydratase / 3-hydroxyacyl-CoA dehydrogenase / 3,2-trans-enoyl-CoA isomerase: EHHADH; enoyl-CoA hydratase / long-chain 3-hydroxyacyl-CoA dehydrogenase: HADHA (102103703).
  (S)-2-Methylbutanoyl-CoA <=> 2-Methylbut-2-enoyl-CoA. (S)-2-Methylbutanoyl-CoA + Acceptor <=> 2-Methylbut-2-enoyl-CoA + Reduced acceptor (R03172, EC 1.3.8.1, 1.3.8.5, 1.3.8.7). Catalysed by butyryl-CoA dehydrogenase: ACADS; acyl-CoA dehydrogenase: 102108551, ACADM; short-chain 2-methylacyl-CoA dehydrogenase: ACADSB.
  Links (S)-2-Methylbutanoyl-CoA and CoA. (S)-2-Methylbutanoyl-CoA + Enzyme N6-(dihydrolipoyl)lysine <=> CoA + [Dihydrolipoyllysine-residue (2-methylpropanoyl)transferase] S-(2-methylbutanoyl)dihydrolipoyllysine (R03174, EC 2.3.1.168). Catalysed by 2-oxoisovalerate dehydrogenase E2 component (dihydrolipoyl transacylase): DBT (102099385).
  Lathosterol <=> 5alpha-Cholest-8-en-3beta-ol (R03353, EC 5.3.3.5). Catalysed by cholestenol Delta-isomerase: 102101811.
  Calcidiol <=> Vitamin D3. Calcidiol + [Oxidized NADPH---hemoprotein reductase] + H2O <=> Vitamin D3 + [Reduced NADPH---hemoprotein reductase] + Oxygen (R03611, EC 1.14.14.24). Catalysed by vitamin D 25-hydroxylase: CYP2R1 (102099647).
  5-Phosphoribosylamine <=> 5'-Phosphoribosylglycinamide. ATP + 5-Phosphoribosylamine + Glycine <=> ADP + Orthophosphate + 5'-Phosphoribosylglycinamide (R04144, EC 6.3.4.13). Catalysed by phosphoribosylamine--glycine ligase / phosphoribosylglycinamide formyltransferase / phosphoribosylformylglycinamidine cyclo-ligase: GART (102100614), 102109787.
  5'-Phosphoribosylglycinamide <=> 5'-Phosphoribosyl-N-formylglycinamide. 10-Formyltetrahydrofolate + 5'-Phosphoribosylglycinamide <=> Tetrahydrofolate + 5'-Phosphoribosyl-N-formylglycinamide (R04325, EC 2.1.2.2). Catalysed by phosphoribosylamine--glycine ligase / phosphoribosylglycinamide formyltransferase / phosphoribosylformylglycinamidine cyclo-ligase: GART, 102109787.
  5'-Phosphoribosyl-N-formylglycinamide <=> 2-(Formamido)-N1-(5'-phosphoribosyl)acetamidine. ATP + 5'-Phosphoribosyl-N-formylglycinamide + L-Glutamine + H2O <=> ADP + Orthophosphate + 2-(Formamido)-N1-(5'-phosphoribosyl)acetamidine + L-Glutamate (R04463, EC 6.3.5.3). Catalysed by phosphoribosylformylglycinamidine synthase: 102100215.
  2-(Formamido)-N1-(5'-phosphoribosyl)acetamidine <=> Aminoimidazole ribotide. ATP + 2-(Formamido)-N1-(5'-phosphoribosyl)acetamidine <=> ADP + Orthophosphate + Aminoimidazole ribotide (R04208, EC 6.3.3.1). Catalysed by phosphoribosylamine--glycine ligase / phosphoribosylglycinamide formyltransferase / phosphoribosylformylglycinamidine cyclo-ligase: GART, 102109787.
  1-(5-Phospho-D-ribosyl)-5-amino-4-imidazolecarboxylate <=> Aminoimidazole ribotide. 1-(5-Phospho-D-ribosyl)-5-amino-4-imidazolecarboxylate <=> Aminoimidazole ribotide + CO2 (R04209, EC 4.1.1.21). Catalysed by phosphoribosylaminoimidazole carboxylase / phosphoribosylaminoimidazole-succinocarboxamide synthase: PAICS (102111686), PAICS (106628861).
  1-(5-Phospho-D-ribosyl)-5-amino-4-imidazolecarboxylate <=> 1-(5'-Phosphoribosyl)-5-amino-4-(N-succinocarboxamide)-imidazole. ATP + 1-(5-Phospho-D-ribosyl)-5-amino-4-imidazolecarboxylate + L-Aspartate <=> ADP + Orthophosphate + 1-(5'-Phosphoribosyl)-5-amino-4-(N-succinocarboxamide)-imidazole (R04591, EC 6.3.2.6). Catalysed by phosphoribosylaminoimidazole carboxylase / phosphoribosylaminoimidazole-succinocarboxamide synthase: PAICS.
  1-(5'-Phosphoribosyl)-5-amino-4-(N-succinocarboxamide)-imidazole <=> 1-(5'-Phosphoribosyl)-5-amino-4-imidazolecarboxamide. 1-(5'-Phosphoribosyl)-5-amino-4-(N-succinocarboxamide)-imidazole <=> Fumarate + 1-(5'-Phosphoribosyl)-5-amino-4-imidazolecarboxamide (R04559, EC 4.3.2.2). Catalysed by adenylosuccinate lyase: ADSL (102101611).
  1-(5'-Phosphoribosyl)-5-amino-4-imidazolecarboxamide <=> 1-(5'-Phosphoribosyl)-5-formamido-4-imidazolecarboxamide. 10-Formyltetrahydrofolate + 1-(5'-Phosphoribosyl)-5-amino-4-imidazolecarboxamide <=> Tetrahydrofolate + 1-(5'-Phosphoribosyl)-5-formamido-4-imidazolecarboxamide (R04560, EC 2.1.2.3). Catalysed by phosphoribosylaminoimidazolecarboxamide formyltransferase / IMP cyclohydrolase: ATIC.
  (2S,3S)-3-Hydroxy-2-methylbutanoyl-CoA <=> 2-Methylacetoacetyl-CoA. (2S,3S)-3-Hydroxy-2-methylbutanoyl-CoA + NAD+ <=> 2-Methylacetoacetyl-CoA + NADH + H+ (R04203, EC 1.1.1.178, 1.1.1.35). Catalysed by 3-hydroxyacyl-CoA dehydrogenase: HADH; enoyl-CoA hydratase / 3-hydroxyacyl-CoA dehydrogenase / 3,2-trans-enoyl-CoA isomerase: EHHADH; 3-hydroxyacyl-CoA dehydrogenase / 3-hydroxy-2-methylbutyryl-CoA dehydrogenase: HSD17B10 (102108549).
  (2S,3S)-3-Hydroxy-2-methylbutanoyl-CoA <=> 2-Methylbut-2-enoyl-CoA. (2S,3S)-3-Hydroxy-2-methylbutanoyl-CoA <=> 2-Methylbut-2-enoyl-CoA + H2O (R04204, EC 4.2.1.17). Catalysed by enoyl-CoA hydratase: ECHS1; enoyl-CoA hydratase / 3-hydroxyacyl-CoA dehydrogenase / 3,2-trans-enoyl-CoA isomerase: EHHADH; enoyl-CoA hydratase / long-chain 3-hydroxyacyl-CoA dehydrogenase: HADHA.
  Lathosterol <=> 7-Dehydrocholesterol. Lathosterol + 2 Ferrocytochrome b5 + Oxygen + 2 H+ <=> 7-Dehydrocholesterol + 2 Ferricytochrome b5 + 2 H2O (R07215, EC 1.14.19.20). Catalysed by Delta7-sterol 5-desaturase: SC5D.
  1,7-Dimethylxanthine <=> 5-Acetylamino-6-formylamino-3-methyluracil (R07940, EC 2.3.1.5). Catalysed by arylamine N-acetyltransferase: 102102516, 102102700, 102102890.
  1,7-Dimethylxanthine <=> 1,7-Dimethyluric acid. 1,7-Dimethylxanthine + Oxygen + H2O <=> 1,7-Dimethyluric acid + Hydrogen peroxide (R07977, EC 1.17.3.2). Catalysed by xanthine dehydrogenase/oxidase: XDH (102106931).
  alpha-D-Glucose <=> alpha-D-Glucose 6-phosphate. alpha-D-Glucose + ADP <=> alpha-D-Glucose 6-phosphate + AMP (R09085, EC 2.7.1.147). Catalysed by ADP-dependent glucokinase: ADPGK.
  Very-long-chain (3R)-3-hydroxyacyl-CoA <=> Very-long-chain 3-oxoacyl-CoA. Very-long-chain (3R)-3-hydroxyacyl-CoA + NADP+ <=> Very-long-chain 3-oxoacyl-CoA + NADPH + H+ (R10826, EC 1.1.1.330). Catalysed by 17beta-estradiol 17-dehydrogenase / very-long-chain 3-oxoacyl-CoA reductase: HSD17B12 (102106801).
  Very-long-chain (3R)-3-hydroxyacyl-CoA <=> Very-long-chain trans-2,3-dehydroacyl-CoA. Very-long-chain (3R)-3-hydroxyacyl-CoA <=> Very-long-chain trans-2,3-dehydroacyl-CoA + H2O (R10827, EC 4.2.1.134). Catalysed by very-long-chain (3R)-3-hydroxyacyl-CoA dehydratase: HACD4 (102104879), HACD2 (102107099), HACD1 (102107704), HACD3 (102108630).
  Very-long-chain trans-2,3-dehydroacyl-CoA <=> Very-long-chain acyl-CoA. Very-long-chain acyl-CoA + NADP+ <=> Very-long-chain trans-2,3-dehydroacyl-CoA + NADPH + H+ (R10828, EC 1.3.1.93). Catalysed by very-long-chain enoyl-CoA reductase: TECR (102099600), TECR (106628096).
  UDP-glucose <=> D-Glucose 1-phosphate. UDP-glucose + H2O <=> UMP + D-Glucose 1-phosphate (R00287, EC 3.6.1.9). Catalysed by ectonucleotide pyrophosphatase/phosphodiesterase family member 1/3: ENPP1 (102099744), ENPP3 (102101638).
  UDP-glucose <=> D-Glucose 1-phosphate. UTP + D-Glucose 1-phosphate <=> Diphosphate + UDP-glucose (R00289, EC 2.7.7.9). Catalysed by UTP--glucose-1-phosphate uridylyltransferase: UGP2 (102108581).
  UDP-glucose <=> Amylose. UDP-glucose + Amylose <=> UDP + Amylose (R00292, EC 2.4.1.11). Catalysed by glycogen synthase: GYS2 (102105522), 102106773; glycogenin: GYG2 (102111619), GYG1 (102114605).
  D-Fructose <=> D-Fructose 6-phosphate. ATP + D-Fructose <=> ADP + D-Fructose 6-phosphate (R00760, EC 2.7.1.1). Catalysed by hexokinase: 102099289, HK1, HK3, HK2.
  Sucrose <=> D-Fructose. Sucrose + H2O <=> D-Fructose + D-Glucose (R00801, EC 3.2.1.20). Catalysed by alpha-glucosidase: 102112795; maltase-glucoamylase: SI (102105067), 102113603; lysosomal alpha-glucosidase: 102101960, GAA (102102156); neutral alpha-glucosidase C: GANC (102110138).
  (S)-3-Methyl-2-oxopentanoic acid + Enzyme N6-(lipoyl)lysine <=> [Dihydrolipoyllysine-residue (2-methylpropanoyl)transferase] S-(2-methylbutanoyl)dihydrolipoyllysine + CO2 (R04225, EC 1.2.4.4). Catalysed by 2-oxoisovalerate dehydrogenase E1 component subunit alpha: 102103341; 2-oxoisovalerate dehydrogenase E1 component subunit beta: BCKDHB (102114644).
  Episterol + 2 Ferrocytochrome b5 + Oxygen + 2 H+ <=> 5,7,24(28)-Ergostatrienol + 2 Ferricytochrome b5 + 2 H2O (R07505). Catalysed by Delta7-sterol 5-desaturase: SC5D.
  Enzyme N6-(dihydrolipoyl)lysine + NAD+ <=> Enzyme N6-(lipoyl)lysine + NADH + H+ (R07618, EC 1.8.1.4). Catalysed by dihydrolipoyl dehydrogenase: DLD.

Other genes on the map:
  PDHX (102103793): dihydrolipoamide dehydrogenase-binding protein of pyruvate dehydrogenase complex [K13997]
  BPNT2 (102102546): inositol monophosphatase 3 [K15759; EC 3.1.3.7]

Name of this pathway: Biosynthesis of secondary metabolites - Pseudopodoces humilis (Tibetan ground-tit)
KEGG pathway phi01110

Modules complete in this genome:
  C10-C20 isoprenoid biosynthesis, non-plant eukaryotes (M00367)
  C5 isoprenoid biosynthesis, mevalonate pathway (M00095)
  Heme biosynthesis, animals and fungi, glycine => heme (M00868)
